One subsystem of GCA_003479805.1 (dienerlab/2026_strain_course), a genome-scale metabolic model of an organism or community that the file does not name: 12 reactions and 2 genes.

1. methionine aminotransferase, EC 2.6.1.1, 2.6.1.57, 2.6.1.5, 2.6.1.27
   L-Tyrosine + 4-methylthio 2-oxobutyrate ⇌ L-Methionine + p-hydroxyphenylpyruvate  (cytosol)
   Genes: QUHV01000001_1_231 or QUHV01000001_1_54

2. 2-keto-4-methylthiobutyrate transamination, EC 2.6.1.1, 2.6.1.57, 2.6.1.27
   L-Glutamate + 4-methylthio 2-oxobutyrate ⇌ 2-Oxoglutarate + L-Methionine  (cytosol)
   Genes: QUHV01000001_1_231 or QUHV01000001_1_54

3. L-Aspartate:2-oxoglutarate aminotransferase, EC 2.6.1.1, 2.6.1.57, 2.6.1.27
   2-Oxoglutarate + L-Aspartate ⇌ L-Glutamate + Oxaloacetate  (cytosol)
   Genes: QUHV01000001_1_231 or QUHV01000001_1_54

4. L-Tryptophan:2-oxoglutarate aminotransferase, EC 2.6.1.1, 2.6.1.57, 2.6.1.27
   2-Oxoglutarate + L-Tryptophan ⇌ L-Glutamate + Indolepyruvate  (cytosol)
   Genes: QUHV01000001_1_231 or QUHV01000001_1_54

5. L-Phenylalanine:2-oxoglutarate aminotransferase, EC 2.6.1.1, 2.6.1.57, 2.6.1.27
   2-Oxoglutarate + L-Phenylalanine ⇌ L-Glutamate + Phenylpyruvate  (cytosol)
   Genes: QUHV01000001_1_231 or QUHV01000001_1_54

6. L-Tyrosine:2-oxoglutarate aminotransferase, EC 2.6.1.1, 2.6.1.57, 2.6.1.27
   2-Oxoglutarate + L-Tyrosine ⇌ L-Glutamate + p-hydroxyphenylpyruvate  (cytosol)
   Genes: QUHV01000001_1_231 or QUHV01000001_1_54

7. L-Cysteine:2-oxoglutarate aminotransferase, EC 2.6.1.1, 2.6.1.57, 2.6.1.27
   2-Oxoglutarate + L-Cysteine ⇌ L-Glutamate + Mercaptopyruvate  (cytosol)
   Genes: QUHV01000001_1_231 or QUHV01000001_1_54

8. L-Cysteate:2-oxoglutarate aminotransferase, EC 2.6.1.1, 2.6.1.57, 2.6.1.27
   2-Oxoglutarate + L-Cysteate ⇌ L-Glutamate + 3-Sulfopyruvate  (cytosol)
   Genes: QUHV01000001_1_231 or QUHV01000001_1_54

9. 3-Sulfino-L-alanine:2-oxoglutarate aminotransferase, EC 2.6.1.1, 2.6.1.57, 2.6.1.27
   2-Oxoglutarate + 3-Sulfinoalanine ⇌ L-Glutamate + 3-Sulfinopyruvate  (cytosol)
   Genes: QUHV01000001_1_231 or QUHV01000001_1_54

10. 5-Hydroxy-L-tryptophan:2-oxoglutarate aminotransferase, EC 2.6.1.1, 2.6.1.57, 2.6.1.27
   2-Oxoglutarate + 5-Hydroxy-L-tryptophan ⇌ L-Glutamate + 5-Hydroxyindolepyruvate  (cytosol)
   Genes: QUHV01000001_1_231 or QUHV01000001_1_54

11. L-erythro-4-Hydroxyglutamate:2-oxoglutarate aminotransferase, EC 2.6.1.1, 2.6.1.57, 2.6.1.27
   2-Oxoglutarate + (2S,4R)-2-amino-4-hydroxypentanedioate ⇌ L-Glutamate + (2R)-2-hydroxy-4-oxopentanedioate  (cytosol)
   Genes: QUHV01000001_1_231 or QUHV01000001_1_54

12. L-arogenate:2-oxoglutarate aminotransferase, EC 2.6.1.1, 2.6.1.57, 2.6.1.27
   Oxaloacetate + Pretyrosine ⇌ L-Aspartate + Prephenate  (cytosol)
   Genes: QUHV01000001_1_231 or QUHV01000001_1_54

Genes: QUHV01000001_1_231, QUHV01000001_1_54

Subsystem: L-tyrosine biosynthesis I